AGORA2 Rikenellaceae nov ERR2221110: Pyrimidine catabolism
Organism: Rikenellaceae nov ERR2221110
5 reactions and 4 genes.

reaction | equation | compartment | EC | gene rule | PMID
Cytidine Deaminase | Cytidine + H2O + H+ → Ammonium + Uridine | cytosol | 3.5.4.5 | ERR2221110.contigs.RAST.CDS.1106 | -
DCMP Deaminase | dCMP + H2O + H+ ⇌ dUMP + Ammonium | cytosol | 3.5.4.12 | ERR2221110.contigs.RAST.CDS.1336 | -
5-Nucleotidase (dUMP) | dUMP + H2O → Deoxyuridine + phosphate | cytosol | 3.1.3.5, 3.1.3.89 | ERR2221110.contigs.RAST.CDS.1022 | -
Deoxycytidine Deaminase | Deoxycytidine + H2O + H+ → Deoxyuridine + Ammonium | cytosol | 3.5.4.5 | ERR2221110.contigs.RAST.CDS.1106 | -
DUTP Diphosphatase | dUTP + H2O → dUMP + H+ + Diphosphate | cytosol | 3.6.1.-, 3.6.1.23, 3.6.1.9 | ERR2221110.contigs.RAST.CDS.440 | -

Genes: ERR2221110.contigs.RAST.CDS.1106, ERR2221110.contigs.RAST.CDS.1336, ERR2221110.contigs.RAST.CDS.440, ERR2221110.contigs.RAST.CDS.1022